Model Exported from COBRA Toolbox (lzh0321/dMORP-different-pH): 9. Metabolism of terpenoids and polyketides (part 6 of 11)
Organism: an organism or community that the file does not name
1529 reactions and 554 genes.

669. GMP:pyrophosphate phosphoribosyltransferase (R0251_EXP_1)
   Guanine [cytoplasm] + PRPP [cytoplasm] + 0.0510987 prot-A0A8B4BRZ3 [unknownCompartment3] -> GMP [cytoplasm] + PPi [cytoplasm]
   Genes: SAMN02745208_01007

670. GMP:pyrophosphate phosphoribosyltransferase (R0251_EXP_2)
   Guanine [cytoplasm] + PRPP [cytoplasm] + 0.0527629 prot-A0A8B4BPT1 [unknownCompartment3] -> GMP [cytoplasm] + PPi [cytoplasm]
   Genes: SAMN02745208_00285

671. Deoxyguanosine:orthophosphate ribosyltransferase (reversible) (R0260_REV)
   Guanine [cytoplasm] + deoxyribose-1-phosphate [cytoplasm] + 0.0447117 prot-A0A8B4BTH8 [unknownCompartment3] -> Deoxyguanosine [cytoplasm] + Phosphate [cytoplasm]
   Genes: SAMN02745208_01178

672. guanosine:orthophosphate ribosyltransferase (reversible) (R0266_REV)
   Guanine [cytoplasm] + Ribose-1-phosphate [cytoplasm] + 0.0447117 prot-A0A8B4BTH8 [unknownCompartment3] -> Guanosine [cytoplasm] + Phosphate [cytoplasm]
   Genes: SAMN02745208_01178

673. guanosine:orthophosphate ribosyltransferase (R0266)
   Guanosine [cytoplasm] + Phosphate [cytoplasm] + 0.00806443 prot-A0A8B4BTH8 [unknownCompartment3] -> Guanine [cytoplasm] + Ribose-1-phosphate [cytoplasm]
   Genes: SAMN02745208_01178

674. D-Ribose 1,5-phosphomutase (reversible) (R0029_REV_EXP_1)
   Ribose-1-phosphate [cytoplasm] + 0.0450202 prot-A0A8B4BTM1 [unknownCompartment3] -> Ribose-5-phosphate [cytoplasm]
   Genes: SAMN02745208_01229

675. D-Ribose 1,5-phosphomutase (R0029_EXP_1)
   Ribose-5-phosphate [cytoplasm] + 0.0450202 prot-A0A8B4BTM1 [unknownCompartment3] -> Ribose-1-phosphate [cytoplasm]
   Genes: SAMN02745208_01229

676. D-Ribose 1,5-phosphomutase (reversible) (R0029_REV_EXP_2)
   Ribose-1-phosphate [cytoplasm] + 0.0309583 prot-A0A8B4BT22 [unknownCompartment3] -> Ribose-5-phosphate [cytoplasm]
   Genes: SAMN02745208_01176

677. D-Ribose 1,5-phosphomutase (R0029_EXP_2)
   Ribose-5-phosphate [cytoplasm] + 0.0309583 prot-A0A8B4BT22 [unknownCompartment3] -> Ribose-1-phosphate [cytoplasm]
   Genes: SAMN02745208_01176

678. Adenosine:orthophosphate ribosyltransferase (reversible) (R0254_REV)
   Adenine [cytoplasm] + Ribose-1-phosphate [cytoplasm] + 0.000252302 prot-A0A8B4BTH8 [unknownCompartment3] -> Adenosine [cytoplasm] + Phosphate [cytoplasm]
   Genes: SAMN02745208_01178

679. ATP:adenosine 5'-phosphotransferase (R0237)
   ATP [cytoplasm] + Adenosine [cytoplasm] + 0.286797 prot-A0A8B4BWW2 [unknownCompartment3] -> ADP [cytoplasm] + AMP [cytoplasm]
   Genes: SAMN02745208_02511

680. Adenosine:orthophosphate ribosyltransferase (R0254)
   Adenosine [cytoplasm] + Phosphate [cytoplasm] + 0.00204767 prot-A0A8B4BTH8 [unknownCompartment3] -> Adenine [cytoplasm] + Ribose-1-phosphate [cytoplasm]
   Genes: SAMN02745208_01178

681. Deoxyadenosine:orthophosphate ribosyltransferase (reversible) (R0270_REV)
   Adenine [cytoplasm] + deoxyribose-1-phosphate [cytoplasm] + 0.000252302 prot-A0A8B4BTH8 [unknownCompartment3] -> Deoxyadenosine [cytoplasm] + Phosphate [cytoplasm]
   Genes: SAMN02745208_01178

682. ATP:deoxyadenosine 5-phosphotransferase (R0263)
   ATP [cytoplasm] + Deoxyadenosine [cytoplasm] + 1.97658 prot-A0A8B4BWW2 [unknownCompartment3] -> ADP [cytoplasm] + dAMP [cytoplasm]
   Genes: SAMN02745208_02511

683. Deoxyadenosine:orthophosphate ribosyltransferase (R0270)
   Deoxyadenosine [cytoplasm] + Phosphate [cytoplasm] + 0.062187 prot-A0A8B4BTH8 [unknownCompartment3] -> Adenine [cytoplasm] + deoxyribose-1-phosphate [cytoplasm]
   Genes: SAMN02745208_01178

684. deoxyuridine:orthophosphate 2-deoxy-D-ribosyltransferase (reversible) (R0333_REV)
   Uracil [cytoplasm] + deoxyribose-1-phosphate [cytoplasm] + 0.0188079 prot-A0A8B4BUE9 [unknownCompartment3] -> Deoxyuridine [cytoplasm] + Phosphate [cytoplasm]
   Genes: SAMN02745208_01175

685. ATP:deoxyuridine 5-phosphotransferase (R0325)
   ATP [cytoplasm] + Deoxyuridine [cytoplasm] + 1.16132 prot-A0A8B4BWR6 [unknownCompartment3] -> ADP [cytoplasm] + dUMP [cytoplasm]
   Genes: SAMN02745208_02685

686. ATP:dUMP phosphotransferase (R0324)
   ATP [cytoplasm] + dUMP [cytoplasm] + 0.177916 prot-A0A8B4BS27 [unknownCompartment3] -> ADP [cytoplasm] + dUDP [cytoplasm]
   Genes: SAMN02745208_01048

687. ATP:dUMP phosphotransferase (reversible) (R0324_REV)
   ADP [cytoplasm] + dUDP [cytoplasm] + 0.177916 prot-A0A8B4BS27 [unknownCompartment3] -> ATP [cytoplasm] + dUMP [cytoplasm]
   Genes: SAMN02745208_01048

688. 5,10-Methylenetetrahydrofolate:dUMP C-methyltransferase (R0504)
   5-10-Methylenetetrahydrofolate [cytoplasm] + dUMP [cytoplasm] + 0.178374 prot-A0A8B4BQM7 [unknownCompartment3] -> Dihydrofolate [cytoplasm] + dTMP [cytoplasm]
   Genes: SAMN02745208_00025

689. Dihydrofolate:NADP+ oxidoreductase (R0565)
   Dihydrofolate [cytoplasm] + NADP [cytoplasm] + 0.0331392 prot-A0A8B4BRN4 [unknownCompartment3] -> Folate [cytoplasm] + H+ [cytoplasm] + NADPH [cytoplasm]
   Genes: SAMN02745208_00024

690. Dihydrofolate:NADP+ oxidoreductase (reversible) (R0565_REV)
   Folate [cytoplasm] + H+ [cytoplasm] + NADPH [cytoplasm] + 0.0237143 prot-A0A8B4BRN4 [unknownCompartment3] -> Dihydrofolate [cytoplasm] + NADP [cytoplasm]
   Genes: SAMN02745208_00024

691. ATP:dTMP phosphotransferase (R0321)
   ATP [cytoplasm] + dTMP [cytoplasm] + 0.177916 prot-A0A8B4BS27 [unknownCompartment3] -> ADP [cytoplasm] + dTDP [cytoplasm]
   Genes: SAMN02745208_01048

692. ATP:nucleoside-diphosphate phosphatransferase (R0320)
   ATP [cytoplasm] + dTDP [cytoplasm] + 0.0022133 prot-A0A8B4BQQ2 [unknownCompartment3] -> ADP [cytoplasm] + TTP [cytoplasm]
   Genes: SAMN02745208_00336

693. ATP:nucleoside-diphosphate phosphatransferase (reversible) (R0320_REV)
   ADP [cytoplasm] + TTP [cytoplasm] + 0.083904 prot-A0A8B4BQQ2 [unknownCompartment3] -> ATP [cytoplasm] + dTDP [cytoplasm]
   Genes: SAMN02745208_00336

694. ATP:dTMP phosphotransferase (reversible) (R0321_REV)
   ADP [cytoplasm] + dTDP [cytoplasm] + 0.177916 prot-A0A8B4BS27 [unknownCompartment3] -> ATP [cytoplasm] + dTMP [cytoplasm]
   Genes: SAMN02745208_01048

695. dTTP:cytidine 5-phosphotransferase (R0322)
   Cytidine [cytoplasm] + TTP [cytoplasm] + 2.12856 prot-A0A8B4BUA5 [unknownCompartment3] -> CMP [cytoplasm] + dTDP [cytoplasm]
   Genes: SAMN02745208_00810

696. dTTP:uridine 5-phosphotransferase (R0323)
   TTP [cytoplasm] + Uridine [cytoplasm] + 2.12856 prot-A0A8B4BUA5 [unknownCompartment3] -> UMP [cytoplasm] + dTDP [cytoplasm]
   Genes: SAMN02745208_00810

697. ATP:nucleoside-diphosphate phosphatransferase (R0330)
   ATP [cytoplasm] + dUDP [cytoplasm] + 0.0022133 prot-A0A8B4BQQ2 [unknownCompartment3] -> ADP [cytoplasm] + dUTP [cytoplasm]
   Genes: SAMN02745208_00336

698. dUTP nucleotidohydrolase (R0326)
   H2O [cytoplasm] + dUTP [cytoplasm] + 0.0797837 prot-A0A8B4BVB2 [unknownCompartment3] -> PPi [cytoplasm] + dUMP [cytoplasm]
   Genes: SAMN02745208_02147

699. ATP:nucleoside-diphosphate phosphatransferase (reversible) (R0330_REV)
   ADP [cytoplasm] + dUTP [cytoplasm] + 0.0022133 prot-A0A8B4BQQ2 [unknownCompartment3] -> ATP [cytoplasm] + dUDP [cytoplasm]
   Genes: SAMN02745208_00336

700. dUTP:uridine 5-phosphotransferase (R0331)
   Uridine [cytoplasm] + dUTP [cytoplasm] + 2.12856 prot-A0A8B4BUA5 [unknownCompartment3] -> UMP [cytoplasm] + dUDP [cytoplasm]
   Genes: SAMN02745208_00810

701. deoxyuridine:orthophosphate 2-deoxy-D-ribosyltransferase (R0333)
   Deoxyuridine [cytoplasm] + Phosphate [cytoplasm] + 0.519128 prot-A0A8B4BUE9 [unknownCompartment3] -> Uracil [cytoplasm] + deoxyribose-1-phosphate [cytoplasm]
   Genes: SAMN02745208_01175

702. UMP:pyrophosphate phosphoribosyltransferase (R0296_EXP_1)
   PRPP [cytoplasm] + Uracil [cytoplasm] + 0.920173 prot-A0A8B4BU90 [unknownCompartment3] -> PPi [cytoplasm] + UMP [cytoplasm]
   Genes: SAMN02745208_01642

703. UMP:pyrophosphate phosphoribosyltransferase (R0296_EXP_2)
   PRPP [cytoplasm] + Uracil [cytoplasm] + 1.04754 prot-A0A8B4BUV3 [unknownCompartment3] -> PPi [cytoplasm] + UMP [cytoplasm]
   Genes: SAMN02745208_02002

704. Uridine:orthophosphate ribosyltransferase (reversible) (R0309_REV)
   Ribose-1-phosphate [cytoplasm] + Uracil [cytoplasm] + 0.0188079 prot-A0A8B4BUE9 [unknownCompartment3] -> Phosphate [cytoplasm] + Uridine [cytoplasm]
   Genes: SAMN02745208_01175

705. ATP:uridine 5-phosphotransferase (R0294)
   ATP [cytoplasm] + Uridine [cytoplasm] + 2.12856 prot-A0A8B4BUA5 [unknownCompartment3] -> ADP [cytoplasm] + UMP [cytoplasm]
   Genes: SAMN02745208_00810

706. UTP:uridine 5-phosphotransferase (R0297)
   UTP [cytoplasm] + Uridine [cytoplasm] + 2.12856 prot-A0A8B4BUA5 [unknownCompartment3] -> UDP [cytoplasm] + UMP [cytoplasm]
   Genes: SAMN02745208_00810

707. GTP:uridine 5-phosphotransferase (R0298)
   GTP [cytoplasm] + Uridine [cytoplasm] + 2.12856 prot-A0A8B4BUA5 [unknownCompartment3] -> GDP [cytoplasm] + UMP [cytoplasm]
   Genes: SAMN02745208_00810

708. ITP:uridine 5-phosphotransferase (R0299)
   ITP [cytoplasm] + Uridine [cytoplasm] + 2.12856 prot-A0A8B4BUA5 [unknownCompartment3] -> IDP [cytoplasm] + UMP [cytoplasm]
   Genes: SAMN02745208_00810

709. ATP:nucleoside-diphosphate phosphatransferase (R0242)
   ATP [cytoplasm] + IDP [cytoplasm] + 0.0022133 prot-A0A8B4BQQ2 [unknownCompartment3] -> ADP [cytoplasm] + ITP [cytoplasm]
   Genes: SAMN02745208_00336

710. ATP:nucleoside-diphosphate phosphatransferase (reversible) (R0242_REV)
   ADP [cytoplasm] + ITP [cytoplasm] + 0.0022133 prot-A0A8B4BQQ2 [unknownCompartment3] -> ATP [cytoplasm] + IDP [cytoplasm]
   Genes: SAMN02745208_00336

711. ITP:D-tagatose 6-phosphate 1-phosphotransferase (reversible) (R0697_REV)
   D-Tagatose-1-6-bisphosphate [cytoplasm] + IDP [cytoplasm] + 0.0266495 prot-A0A8B4BQN2 [unknownCompartment3] -> D-Tagatose-6-phosphate [cytoplasm] + ITP [cytoplasm]
   Genes: SAMN02745208_00148

712. tagatose-6-phosphate kinase;6-phosphotagatose kinase;D-tagatose-6-phosphate kinase (R0694)
   ATP [cytoplasm] + D-Tagatose-6-phosphate [cytoplasm] + 113.538 prot-A0A8B4BUC9 [unknownCompartment3] -> ADP [cytoplasm] + D-Tagatose-1-6-bisphosphate [cytoplasm]
   Genes: SAMN02745208_01507

713. CTP:D-tagatose 6-phosphate 1-phosphotransferase (reversible) (R0695_REV)
   CDP [cytoplasm] + D-Tagatose-1-6-bisphosphate [cytoplasm] + 0.0266495 prot-A0A8B4BQN2 [unknownCompartment3] -> CTP [cytoplasm] + D-Tagatose-6-phosphate [cytoplasm]
   Genes: SAMN02745208_00148

714. phosphopantothenate-cysteine ligase (R0552)
   CTP [cytoplasm] + D-4-Phosphopantothenate [cytoplasm] + L-Cysteine [cytoplasm] + 4.1931 prot-A0A8B4BVJ0 [unknownCompartment3] -> (R)-4-Phosphopantothenoyl-L-cysteine [cytoplasm] + CMP [cytoplasm] + PPi [cytoplasm]
   Genes: SAMN02745208_02223

715. N-[(R)-4-Phosphopantothenoyl]-L-cysteine carboxy-lyase (R0550)
   (R)-4-Phosphopantothenoyl-L-cysteine [cytoplasm] + 4.1931 prot-A0A8B4BVJ0 [unknownCompartment3] -> CO2 [cytoplasm] + Phosphopantetheine [cytoplasm]
   Genes: SAMN02745208_02223

716. ATP:pantetheine-4-phosphate adenylyltransferase (R0548)
   ATP [cytoplasm] + Phosphopantetheine [cytoplasm] + 1.11655 prot-A0A8B4BQW5 [unknownCompartment3] -> Dephospho-CoA [cytoplasm] + PPi [cytoplasm]
   Genes: SAMN02745208_00394

717. ATP:dephospho-CoA 3-phosphotransferase (R0538)
   ATP [cytoplasm] + Dephospho-CoA [cytoplasm] + 129.019 prot-A0A8B4BVV5 [unknownCompartment3] -> ADP [cytoplasm] + CoA [cytoplasm]
   Genes: SAMN02745208_02162

718. CTP:D-tagatose 6-phosphate 1-phosphotransferase (R0695)
   CTP [cytoplasm] + D-Tagatose-6-phosphate [cytoplasm] + 0.0266495 prot-A0A8B4BQN2 [unknownCompartment3] -> CDP [cytoplasm] + D-Tagatose-1-6-bisphosphate [cytoplasm]
   Genes: SAMN02745208_00148

719. 2-Deoxycytidine diphosphate:oxidized-thioredoxin 2-oxidoreductase (R0318_EXP_1)
   CDP [cytoplasm] + Thioredoxin [cytoplasm] + 2.07862 prot-A0A8B4BSW8 [unknownCompartment3] -> H2O [cytoplasm] + Thioredoxin-disulfide [cytoplasm] + dCDP [cytoplasm]
   Genes: SAMN02745208_01158

720. ATP:CMP phosphotransferase (reversible) (R0305_REV)
   ADP [cytoplasm] + dCDP [cytoplasm] + 0.0174309 prot-A0A8B4BT32 [unknownCompartment3] -> ATP [cytoplasm] + dCMP [cytoplasm]
   Genes: SAMN02745208_00350

721. dCMP aminohydrolase (R0304)
   H2O [cytoplasm] + dCMP [cytoplasm] + 0.00440119 prot-A0A8B4BSF0 [unknownCompartment3] -> NH3 [cytoplasm] + dUMP [cytoplasm]
   Genes: SAMN02745208_00775

722. ATP:CMP phosphotransferase (R0305)
   ATP [cytoplasm] + dCMP [cytoplasm] + 0.0978995 prot-A0A8B4BT32 [unknownCompartment3] -> ADP [cytoplasm] + dCDP [cytoplasm]
   Genes: SAMN02745208_00350

723. ATP:nucleoside-diphosphate phosphatransferase (R0328)
   ATP [cytoplasm] + dCDP [cytoplasm] + 0.0022133 prot-A0A8B4BQQ2 [unknownCompartment3] -> ADP [cytoplasm] + dCTP [cytoplasm]
   Genes: SAMN02745208_00336

724. ATP:nucleoside-diphosphate phosphatransferase (reversible) (R0328_REV)
   ADP [cytoplasm] + dCTP [cytoplasm] + 0.0022133 prot-A0A8B4BQQ2 [unknownCompartment3] -> ATP [cytoplasm] + dCDP [cytoplasm]
   Genes: SAMN02745208_00336

725. dCTP:uridine 5-phosphotransferase (R0329)
   Uridine [cytoplasm] + dCTP [cytoplasm] + 2.12856 prot-A0A8B4BUA5 [unknownCompartment3] -> UMP [cytoplasm] + dCDP [cytoplasm]
   Genes: SAMN02745208_00810

726. dCTP:cytidine 5-phosphotransferase (R0332)
   Cytidine [cytoplasm] + dCTP [cytoplasm] + 2.12856 prot-A0A8B4BUA5 [unknownCompartment3] -> CMP [cytoplasm] + dCDP [cytoplasm]
   Genes: SAMN02745208_00810

727. ATP:deoxycitidine 5'-phosphotransferase (reversible) (R0306_REV)
   ADP [cytoplasm] + dCMP [cytoplasm] + 9.34014e-05 prot-A0A8B4BWW2 [unknownCompartment3] -> ATP [cytoplasm] + Deoxycytidine [cytoplasm]
   Genes: SAMN02745208_02511

728. ATP:deoxycitidine 5'-phosphotransferase (R0306)
   ATP [cytoplasm] + Deoxycytidine [cytoplasm] + 9.34014e-05 prot-A0A8B4BWW2 [unknownCompartment3] -> ADP [cytoplasm] + dCMP [cytoplasm]
   Genes: SAMN02745208_02511

729. Deoxycytidine aminohydrolase (R0334)
   Deoxycytidine [cytoplasm] + H2O [cytoplasm] + 0.829051 prot-A0A8B4BV52 [unknownCompartment3] -> Deoxyuridine [cytoplasm] + NH3 [cytoplasm]
   Genes: SAMN02745208_01173

730. 2-Deoxycytidine diphosphate:oxidized-thioredoxin 2-oxidoreductase (R0318_EXP_2)
   CDP [cytoplasm] + Thioredoxin [cytoplasm] + 1.83917 prot-A0A8B4BSZ0 [unknownCompartment3] -> H2O [cytoplasm] + Thioredoxin-disulfide [cytoplasm] + dCDP [cytoplasm]
   Genes: SAMN02745208_00969

731. 2-Deoxycytidine diphosphate:oxidized-thioredoxin 2-oxidoreductase (R0318_EXP_3)
   CDP [cytoplasm] + Thioredoxin [cytoplasm] + 0.861434 prot-A0A8B4BSK6 [unknownCompartment3] -> H2O [cytoplasm] + Thioredoxin-disulfide [cytoplasm] + dCDP [cytoplasm]
   Genes: SAMN02745208_00967

732. UTP:D-tagatose 6-phosphate 1-phosphotransferase (reversible) (R0696_REV)
   D-Tagatose-1-6-bisphosphate [cytoplasm] + UDP [cytoplasm] + 0.0266495 prot-A0A8B4BQN2 [unknownCompartment3] -> D-Tagatose-6-phosphate [cytoplasm] + UTP [cytoplasm]
   Genes: SAMN02745208_00148

733. UTP:D-tagatose 6-phosphate 1-phosphotransferase (R0696)
   D-Tagatose-6-phosphate [cytoplasm] + UTP [cytoplasm] + 0.0266495 prot-A0A8B4BQN2 [unknownCompartment3] -> D-Tagatose-1-6-bisphosphate [cytoplasm] + UDP [cytoplasm]
   Genes: SAMN02745208_00148

734. ITP:D-tagatose 6-phosphate 1-phosphotransferase (R0697)
   D-Tagatose-6-phosphate [cytoplasm] + ITP [cytoplasm] + 0.0266495 prot-A0A8B4BQN2 [unknownCompartment3] -> D-Tagatose-1-6-bisphosphate [cytoplasm] + IDP [cytoplasm]
   Genes: SAMN02745208_00148

735. UTP:alpha-D-glucose-1-phosphate uridylyltransferase (R0041_EXP_1)
   Glucose-1-phosphate [cytoplasm] + UTP [cytoplasm] + 0.0997313 prot-A0A8B4BT40 [unknownCompartment3] -> PPi [cytoplasm] + UDP-glucose [cytoplasm]
   Genes: SAMN02745208_01428

736. UDP_glucose:NAD+ oxidoreductase (R0040)
   H2O [cytoplasm] + 2 NAD [cytoplasm] + UDP-glucose [cytoplasm] + 0.155287 prot_standard [unknownCompartment3] -> 2 H+ [cytoplasm] + 2 NADH [cytoplasm] + UDP-glucuronate [cytoplasm]

737. UDP_glucose:NAD+ oxidoreductase (reversible) (R0040_REV)
   2 H+ [cytoplasm] + 2 NADH [cytoplasm] + UDP-glucuronate [cytoplasm] + 0.155287 prot_standard [unknownCompartment3] -> H2O [cytoplasm] + 2 NAD [cytoplasm] + UDP-glucose [cytoplasm]

738. UDP_glucose 4-epimerase (R0064)
   UDP-glucose [cytoplasm] + 4.34813 prot-A0A8B4BW79 [unknownCompartment3] -> UDP-galactose [cytoplasm]
   Genes: SAMN02745208_02173

739. UDP_glucose 4-epimerase (reversible) (R0064_REV)
   UDP-galactose [cytoplasm] + 4.34813 prot-A0A8B4BW79 [unknownCompartment3] -> UDP-glucose [cytoplasm]
   Genes: SAMN02745208_02173

740. UDP-glucose:alpha-D-galactose-1-phosphate uridylyltransferase (R0066)
   Galactose-1-phosphate [cytoplasm] + UDP-glucose [cytoplasm] + 0.0158564 prot-A0A8B4BVW7 [unknownCompartment3] -> Glucose-1-phosphate [cytoplasm] + UDP-galactose [cytoplasm]
   Genes: SAMN02745208_02172

741. UTP:alpha-D-glucose-1-phosphate uridylyltransferase (R0041_EXP_2)
   Glucose-1-phosphate [cytoplasm] + UTP [cytoplasm] + 0.0995886 prot-A0A8B4BTF9 [unknownCompartment3] -> PPi [cytoplasm] + UDP-glucose [cytoplasm]
   Genes: SAMN02745208_01350

742. UDP-glucose:alpha-D-galactose-1-phosphate uridylyltransferase (reversible) (R0066_REV)
   Glucose-1-phosphate [cytoplasm] + UDP-galactose [cytoplasm] + 0.0553013 prot-A0A8B4BVW7 [unknownCompartment3] -> Galactose-1-phosphate [cytoplasm] + UDP-glucose [cytoplasm]
   Genes: SAMN02745208_02172

743. UTP:alpha-D-hexose-1-phosphate uridylyltransferase (R0065)
   Galactose-1-phosphate [cytoplasm] + UTP [cytoplasm] + 2.82567 prot-A0A8B4BVW7 [unknownCompartment3] -> PPi [cytoplasm] + UDP-galactose [cytoplasm]
   Genes: SAMN02745208_02172

744. UTP:alpha-D-hexose-1-phosphate uridylyltransferase (reversible) (R0065_REV)
   PPi [cytoplasm] + UDP-galactose [cytoplasm] + 3.39198 prot-A0A8B4BVW7 [unknownCompartment3] -> Galactose-1-phosphate [cytoplasm] + UTP [cytoplasm]
   Genes: SAMN02745208_02172

745. R0072
   Galactose-1-phosphate [cytoplasm] + H2O [cytoplasm] + 0.155287 prot_standard [unknownCompartment3] -> Galactose [cytoplasm] + Phosphate [cytoplasm]

746. ATP:D-galactose 1-phosphotransferase (R0067)
   ATP [cytoplasm] + Galactose [cytoplasm] + 0.083476 prot-A0A8B4BVR5 [unknownCompartment3] -> ADP [cytoplasm] + Galactose-1-phosphate [cytoplasm]
   Genes: SAMN02745208_02174

747. lactose/raffinose/galactose permease (reversible) (T0086_REV)
   Galactose [cytoplasm] + H+ [cytoplasm] + 0.299304 prot-A0A8B4BZS2 [unknownCompartment3] -> Galactose [extracellular] + H+ [extracellular]
   Genes: SAMN02745208_02960

748. lactose/raffinose/galactose permease (T0086)
   Galactose [extracellular] + H+ [extracellular] + 0.299304 prot-A0A8B4BZS2 [unknownCompartment3] -> Galactose [cytoplasm] + H+ [cytoplasm]
   Genes: SAMN02745208_02960

749. ATP:nucleoside-diphosphate phosphatransferase (reversible) (R0284_REV)
   ADP [cytoplasm] + UTP [cytoplasm] + 0.0022133 prot-A0A8B4BQQ2 [unknownCompartment3] -> ATP [cytoplasm] + UDP [cytoplasm]
   Genes: SAMN02745208_00336

750. UTP:cytidine 5-phosphotransferase (R0288)
   Cytidine [cytoplasm] + UTP [cytoplasm] + 2.12856 prot-A0A8B4BUA5 [unknownCompartment3] -> CMP [cytoplasm] + UDP [cytoplasm]
   Genes: SAMN02745208_00810

751. UTP:ammonia ligase(ADP-forming) (R0291)
   ATP [cytoplasm] + NH3 [cytoplasm] + UTP [cytoplasm] + 1.18508 prot-A0A8B4BUX4 [unknownCompartment3] -> ADP [cytoplasm] + CTP [cytoplasm] + Phosphate [cytoplasm]
   Genes: SAMN02745208_01851

752. Ribonucleotide reductase: UTP (R0317)
   Thioredoxin [cytoplasm] + UTP [cytoplasm] + 1233.28 prot-A0A8B4BXV7 [unknownCompartment3] -> H2O [cytoplasm] + Thioredoxin-disulfide [cytoplasm] + dUTP [cytoplasm]
   Genes: SAMN02745208_02823

753. ATP:alpha-D-glucose-1-phosphate adenyltransferase (R0077_EXP_1)
   ATP [cytoplasm] + Glucose-1-phosphate [cytoplasm] + 0.0313033 prot-A0A8B4BV54 [unknownCompartment3] -> ADPglucose [cytoplasm] + PPi [cytoplasm]
   Genes: SAMN02745208_02084

754. ATP:alpha-D-glucose-1-phosphate adenyltransferase (reversible) (R0077_REV_EXP_1)
   ADPglucose [cytoplasm] + PPi [cytoplasm] + 0.0313033 prot-A0A8B4BV54 [unknownCompartment3] -> ATP [cytoplasm] + Glucose-1-phosphate [cytoplasm]
   Genes: SAMN02745208_02084

755. ATP:alpha-D-glucose-1-phosphate adenyltransferase (R0077_EXP_2)
   ATP [cytoplasm] + Glucose-1-phosphate [cytoplasm] + 0.0323844 prot-A0A8B4BWJ2 [unknownCompartment3] -> ADPglucose [cytoplasm] + PPi [cytoplasm]
   Genes: SAMN02745208_02085

756. ATP:alpha-D-glucose-1-phosphate adenyltransferase (reversible) (R0077_REV_EXP_2)
   ADPglucose [cytoplasm] + PPi [cytoplasm] + 0.0323844 prot-A0A8B4BWJ2 [unknownCompartment3] -> ATP [cytoplasm] + Glucose-1-phosphate [cytoplasm]
   Genes: SAMN02745208_02085

757. alpha,alpha-Trehalose:orthophosphate beta-D-glucosyltransferase (reversible) (R0079_REV)
   Glucose [cytoplasm] + Glucose-1-phosphate [cytoplasm] + 0.0366616 prot-A0A8B4BT54 [unknownCompartment3] -> Phosphate [cytoplasm] + Trehalose [cytoplasm]
   Genes: SAMN02745208_01238

758. alpha,alpha-Trehalose:orthophosphate beta-D-glucosyltransferase (R0079)
   Phosphate [cytoplasm] + Trehalose [cytoplasm] + 0.120983 prot-A0A8B4BT54 [unknownCompartment3] -> Glucose [cytoplasm] + Glucose-1-phosphate [cytoplasm]
   Genes: SAMN02745208_01238

759. beta-D-Glucose 1-phosphate 1,6-phosphomutase (R0080_EXP_1)
   Glucose-1-phosphate [cytoplasm] + 0.0394962 prot-A0A8B4BWW6 [unknownCompartment3] -> Glucose-6-phosphate [cytoplasm]
   Genes: SAMN02745208_02244

760. D-Glucose-6-phosphate:NADP+ 1-oxoreductase (R0025)
   Glucose-6-phosphate [cytoplasm] + NADP [cytoplasm] + 0.00198118 prot-A0A8B4BU37 [unknownCompartment3] -> 6-Phospho-D-glucono-1-5-lactone [cytoplasm] + H+ [cytoplasm] + NADPH [cytoplasm]
   Genes: SAMN02745208_01422

761. 6-Phospho-D-glucono-1,5-lactone lactonohydrolase (R0038)
   6-Phospho-D-glucono-1-5-lactone [cytoplasm] + H2O [cytoplasm] + 0.00309607 prot-A0A8B4BT21 [unknownCompartment3] -> 6-Phospho-D-gluconate [cytoplasm]
   Genes: SAMN02745208_01374

762. ATP:D-Gluconate 6-phosphotransferase (reversible) (R0034_REV)
   6-Phospho-D-gluconate [cytoplasm] + ADP [cytoplasm] + 1.67342 prot-A0A8B4BSZ9 [unknownCompartment3] -> ATP [cytoplasm] + D-Gluconate [cytoplasm]
   Genes: SAMN02745208_00980

763. ATP:D-Gluconate 6-phosphotransferase (R0034)
   ATP [cytoplasm] + D-Gluconate [cytoplasm] + 1.67342 prot-A0A8B4BSZ9 [unknownCompartment3] -> 6-Phospho-D-gluconate [cytoplasm] + ADP [cytoplasm]
   Genes: SAMN02745208_00980

764. 6-Phospho-D-gluconate:NADP+ 2-oxidoreductase (decarboxylating) (R0365_EXP_1)
   6-Phospho-D-gluconate [cytoplasm] + NADP [cytoplasm] + 0.198699 prot-A0A8B4BZ58 [unknownCompartment3] -> CO2 [cytoplasm] + D-Ribulose5-phosphate [cytoplasm] + H+ [cytoplasm] + NADPH [cytoplasm]
   Genes: SAMN02745208_02249

765. D-arabinose-5-phosphate aldose-ketose-isomerase (reversible) (R0491_REV)
   D-Ribulose5-phosphate [cytoplasm] + 0.038341 prot-A0A8B4BW39 [unknownCompartment3] -> D-Arabinose5-phosphate [cytoplasm]
   Genes: SAMN02745208_01242

766. D-arabinose-5-phosphate aldose-ketose-isomerase (R0491)
   D-Arabinose5-phosphate [cytoplasm] + 0.038341 prot-A0A8B4BW39 [unknownCompartment3] -> D-Ribulose5-phosphate [cytoplasm]
   Genes: SAMN02745208_01242

767. 3,4-Dihydroxy-2-butanone 4-phosphate synthase (R0523)
   D-Ribulose5-phosphate [cytoplasm] + 1.73286 prot-A0A8B4BWN7 [unknownCompartment3] -> 3-4-dihydroxy-2-butanone4-phosphate [cytoplasm] + Formate [cytoplasm]
   Genes: SAMN02745208_01806

768. 6,7-Dimethyl-8-(1-D-ribityl)lumazine:6,7-dimethyl-8-(1-D-ribityl) (R0520)
   3-4-dihydroxy-2-butanone4-phosphate [cytoplasm] + 4-1-D-Ribitylamino-5-aminouracil [cytoplasm] + 59.989 prot-A0A8B4BUH9 [unknownCompartment3] -> 6-7-Dimethyl-8-1-D-ribityllumazine [cytoplasm] + 2 H2O [cytoplasm] + Phosphate [cytoplasm]
   Genes: SAMN02745208_01805

769. 6,7-Dimethyl-8-(1-D-ribityl)lumazine:6,7-dimethyl-8-(1-D-ribityl) (R0514)
   2 6-7-Dimethyl-8-1-D-ribityllumazine [cytoplasm] + 3.19458 prot-A0A8B4BUA8 [unknownCompartment3] -> 4-1-D-Ribitylamino-5-aminouracil [cytoplasm] + riboflavin [cytoplasm]
   Genes: SAMN02745208_01807

770. ATP:riboflavin 5-phosphotransferase (R0517)
   ATP [cytoplasm] + riboflavin [cytoplasm] + 1.47565 prot-A0A8B4BRT3 [unknownCompartment3] -> ADP [cytoplasm] + FMN [cytoplasm]
   Genes: SAMN02745208_00085

771. ATP:FMN adenylyltransferase (R0515)
   ATP [cytoplasm] + FMN [cytoplasm] + 4.89199 prot-A0A8B4BRT3 [unknownCompartment3] -> FAD [cytoplasm] + PPi [cytoplasm]
   Genes: SAMN02745208_00085

772. FMNH2:NADP+ oxidoreductase (R0521_EXP_1)
   FMN [cytoplasm] + H+ [cytoplasm] + NADPH [cytoplasm] + 0.167206 prot-A0A8B4BRW4 [unknownCompartment3] -> FMNH2 [cytoplasm] + NADP [cytoplasm]
   Genes: SAMN02745208_01059

773. methanesulfonate monooxygenase (R0777)
   FMNH2 [cytoplasm] + Methanesulfonic-acid [cytoplasm] + O2 [cytoplasm] + 0.355612 prot-A0A8B4BSX9 [unknownCompartment3] -> FMN [cytoplasm] + Formaldehyde [cytoplasm] + H+ [cytoplasm] + H2O [cytoplasm] + Sulfite [cytoplasm]
   Genes: SAMN02745208_01169

774. FMNH2:NADP+ oxidoreductase (R0521_EXP_2)
   FMN [cytoplasm] + H+ [cytoplasm] + NADPH [cytoplasm] + 0.158905 prot-A0A8B4BT12 [unknownCompartment3] -> FMNH2 [cytoplasm] + NADP [cytoplasm]
   Genes: SAMN02745208_01166

775. FMNH2:NADP+ oxidoreductase (R0521_EXP_3)
   FMN [cytoplasm] + H+ [cytoplasm] + NADPH [cytoplasm] + 0.175163 prot-A0A8B4BXW1 [unknownCompartment3] -> FMNH2 [cytoplasm] + NADP [cytoplasm]
   Genes: SAMN02745208_02694

776. FMNH2:NADP+ oxidoreductase (R0521_EXP_4)
   FMN [cytoplasm] + H+ [cytoplasm] + NADPH [cytoplasm] + 0.228227 prot-A0A8B4BTS3 [unknownCompartment3] -> FMNH2 [cytoplasm] + NADP [cytoplasm]
   Genes: SAMN02745208_00896

777. 6,7-Dimethyl-8-(1-D-ribityl)lumazine:6,7-dimethyl-8-(1-D-ribityl) (reversible) (R0520_REV)
   6-7-Dimethyl-8-1-D-ribityllumazine [cytoplasm] + 2 H2O [cytoplasm] + Phosphate [cytoplasm] + 59.989 prot-A0A8B4BUH9 [unknownCompartment3] -> 3-4-dihydroxy-2-butanone4-phosphate [cytoplasm] + 4-1-D-Ribitylamino-5-aminouracil [cytoplasm]
   Genes: SAMN02745208_01805

778. Formate:NAD+ oxidoreductase (R0114_EXP_1)
   Formate [cytoplasm] + NAD [cytoplasm] + 2.05494 prot-A0A8B4BS70 [unknownCompartment3] -> CO2 [cytoplasm] + H+ [cytoplasm] + NADH [cytoplasm]
   Genes: SAMN02745208_01101

779. Formate:NAD+ oxidoreductase (R0114_EXP_2)
   Formate [cytoplasm] + NAD [cytoplasm] + 2.1145 prot-A0A8B4BQY1 [unknownCompartment3] -> CO2 [cytoplasm] + H+ [cytoplasm] + NADH [cytoplasm]
   Genes: SAMN02745208_00187

780. Acetyl-CoA:formate C-acetyltransferase (reversible) (R0133_REV)
   Formate [cytoplasm] + Propanoyl-CoA [cytoplasm] + 5.48165 prot-A0A8B4BS37 [unknownCompartment3] -> 2-Oxobutyrate [cytoplasm] + CoA [cytoplasm]
   Genes: SAMN02745208_01061

781. Acetyl-CoA:formate C-acetyltransferase (R0133)
   2-Oxobutyrate [cytoplasm] + CoA [cytoplasm] + 1.85434 prot-A0A8B4BS37 [unknownCompartment3] -> Formate [cytoplasm] + Propanoyl-CoA [cytoplasm]
   Genes: SAMN02745208_01061

782. Formamidopyrimidine nucleoside triphosphate 7,8-8,9-dihydrolase (reversible) (R0573_REV)
   2-5-Diaminopyrimidine-nucleoside-triphosphate [cytoplasm] + Formate [cytoplasm] + 174.751 prot-A0A8B4BTN5 [unknownCompartment3] -> Formamidopyrimidine-nucleoside-triphosphate [cytoplasm] + H2O [cytoplasm]
   Genes: SAMN02745208_00621

783. Formamidopyrimidine nucleoside triphosphate 7,8-8,9-dihydrolase (R0573)
   Formamidopyrimidine-nucleoside-triphosphate [cytoplasm] + H2O [cytoplasm] + 174.751 prot-A0A8B4BTN5 [unknownCompartment3] -> 2-5-Diaminopyrimidine-nucleoside-triphosphate [cytoplasm] + Formate [cytoplasm]
   Genes: SAMN02745208_00621

784. GTP 7,8-8,9-dihydrolase (R0574)
   2-5-Diaminopyrimidine-nucleoside-triphosphate [cytoplasm] + 174.751 prot-A0A8B4BTN5 [unknownCompartment3] -> 2-5-Diamino-6-(5-triphosphoryl-3-4-trihydroxy-2-oxopentyl)-amino-4-oxopyrimidine [cytoplasm]
   Genes: SAMN02745208_00621

785. 2-Amino-4-hydroxy-6-(erythro-1,2,3-trihydroxypropyl) (R0572)
   2-5-Diamino-6-(5-triphosphoryl-3-4-trihydroxy-2-oxopentyl)-amino-4-oxopyrimidine [cytoplasm] + 174.751 prot-A0A8B4BTN5 [unknownCompartment3] -> 7-8-Dihydroneopterin-3-triphosphate [cytoplasm] + H2O [cytoplasm]
   Genes: SAMN02745208_00621

786. 2-Amino-4-hydroxy-6-(erythro-1,2,3-trihydroxypropyl) (R0571)
   7-8-Dihydroneopterin-3-triphosphate [cytoplasm] + 3 H2O [cytoplasm] + 0.000438133 prot-A0A8B4BVJ4 [unknownCompartment3] -> Dihydroneopterin [cytoplasm] + 3 Phosphate [cytoplasm]
   Genes: SAMN02745208_02067

787. 2-Amino-4-hydroxy-6-(D-erythro-1,2,3-trihydroxypropyl)-7,8- (R0570)
   Dihydroneopterin [cytoplasm] + 43.0524 prot-A0A8B4BT19 [unknownCompartment3] -> 6-hydroxymethyl-dihydropterin [cytoplasm] + Glycolaldehyde [cytoplasm]
   Genes: SAMN02745208_01001

788. 2-Amino-4-hydroxy-6-hydroxymethyl-7,8-dihydropteridine:4- (R0567)
   4-Aminobenzoate [cytoplasm] + 6-hydroxymethyl-dihydropterin [cytoplasm] + 76.552 prot-A0A8B4BSH4 [unknownCompartment3] -> Dihydropteroate [cytoplasm] + H2O [cytoplasm]
   Genes: SAMN02745208_01002

789. ATP:2-amino-4-hydroxy-6-hydroxymethyl-7,8-dihydropteridine (R0569)
   6-hydroxymethyl-dihydropterin [cytoplasm] + ATP [cytoplasm] + 31.8971 prot-A0A8B4BSH0 [unknownCompartment3] -> 7-8-Dihydropterin-pyrophosphate [cytoplasm] + AMP [cytoplasm]
   Genes: SAMN02745208_01000

790. 2-Amino-4-hydroxy-6-hydroxymethyl-7,8-dihydropteridine- (R0568)
   4-Aminobenzoate [cytoplasm] + 7-8-Dihydropterin-pyrophosphate [cytoplasm] + 76.552 prot-A0A8B4BSH4 [unknownCompartment3] -> Dihydropteroate [cytoplasm] + PPi [cytoplasm]
   Genes: SAMN02745208_01002

791. GTP 7,8-8,9-dihydrolase (reversible) (R0574_REV)
   2-5-Diamino-6-(5-triphosphoryl-3-4-trihydroxy-2-oxopentyl)-amino-4-oxopyrimidine [cytoplasm] + 174.751 prot-A0A8B4BTN5 [unknownCompartment3] -> 2-5-Diaminopyrimidine-nucleoside-triphosphate [cytoplasm]
   Genes: SAMN02745208_00621

792. NADP-dependent formate dehydrogenase (R0610)
   Formate [cytoplasm] + NADP [cytoplasm] + 0.831207 prot-A0A8B4BUM6 [unknownCompartment3] -> CO2 [cytoplasm] + H+ [cytoplasm] + NADPH [cytoplasm]
   Genes: SAMN02745208_01810

793. acetyl-CoA:phosphate acetyltransferase (R0128)
   Phosphate [cytoplasm] + Propanoyl-CoA [cytoplasm] + 0.00649593 prot-A0A8B4BUC8 [unknownCompartment3] -> CoA [cytoplasm] + Propanoyl-phosphate [cytoplasm]
   Genes: SAMN02745208_01828

794. acetyl-CoA:phosphate acetyltransferase (reversible) (R0128_REV)
   CoA [cytoplasm] + Propanoyl-phosphate [cytoplasm] + 0.00187744 prot-A0A8B4BUC8 [unknownCompartment3] -> Phosphate [cytoplasm] + Propanoyl-CoA [cytoplasm]
   Genes: SAMN02745208_01828

795. 2-Methyl-3-oxopropanoate:NAD+ oxidoreductase (CoA-propanoylating) (reversible) (R0130_REV)
   CO2 [cytoplasm] + H+ [cytoplasm] + NADH [cytoplasm] + Propanoyl-CoA [cytoplasm] + 0.155287 prot_standard [unknownCompartment3] -> 2-Methyl-3-oxopropanoate [cytoplasm] + CoA [cytoplasm] + NAD [cytoplasm]

796. 2-Methyl-3-oxopropanoate:NAD+ oxidoreductase (CoA-propanoylating) (R0130)
   2-Methyl-3-oxopropanoate [cytoplasm] + CoA [cytoplasm] + NAD [cytoplasm] + 0.155287 prot_standard [unknownCompartment3] -> CO2 [cytoplasm] + H+ [cytoplasm] + NADH [cytoplasm] + Propanoyl-CoA [cytoplasm]

797. 2-methylcitrate synthase (R0638_EXP_1)
   H2O [cytoplasm] + Oxaloacetate [cytoplasm] + Propanoyl-CoA [cytoplasm] + 0.506775 prot-A0A8B4BSX4 [unknownCompartment3] -> 2-Methylcitrate [cytoplasm] + CoA [cytoplasm]
   Genes: SAMN02745208_01366

798. 2-methylcitrate dehydratase (R0715)
   2-Methylcitrate [cytoplasm] + 9.47863 prot-A0A8B4BVL7 [unknownCompartment3] -> H2O [cytoplasm] + cis-2-Methylaconitate [cytoplasm]
   Genes: SAMN02745208_01365

799. 2-methylcitrate dehydratase (reversible) (R0715_REV)
   H2O [cytoplasm] + cis-2-Methylaconitate [cytoplasm] + 6.48974 prot-A0A8B4BVL7 [unknownCompartment3] -> 2-Methylcitrate [cytoplasm]
   Genes: SAMN02745208_01365

800. 2-methylcitrate synthase (R0638_EXP_2)
   H2O [cytoplasm] + Oxaloacetate [cytoplasm] + Propanoyl-CoA [cytoplasm] + 0.500785 prot-A0A8B4BQ77 [unknownCompartment3] -> 2-Methylcitrate [cytoplasm] + CoA [cytoplasm]
   Genes: SAMN02745208_00144

801. propanoyl-CoA:carbon-dioxide ligase (ADP-forming) (R0791)
   ATP [cytoplasm] + H2CO3 [cytoplasm] + Propanoyl-CoA [cytoplasm] + 6.87042 prot-A0A8B4BWZ9 [unknownCompartment3] -> ADP [cytoplasm] + Methylmalonyl-CoA [cytoplasm] + Phosphate [cytoplasm]
   Genes: SAMN02745208_01529

802. (R)-Methylmalonyl-CoA CoA-carbonylmutase (R0126)
   Methylmalonyl-CoA [cytoplasm] + 0.00958284 prot-A0A8B4BWR9 [unknownCompartment3] -> Succinyl-CoA [cytoplasm]
   Genes: SAMN02745208_01847

803. (R)-Methylmalonyl-CoA CoA-carbonylmutase (reversible) (R0126_REV)
   Succinyl-CoA [cytoplasm] + 0.0564988 prot-A0A8B4BWR9 [unknownCompartment3] -> Methylmalonyl-CoA [cytoplasm]
   Genes: SAMN02745208_01847

804. propanoyl-CoA:carbon-dioxide ligase (ADP-forming) (reversible) (R0791_REV)
   ADP [cytoplasm] + Methylmalonyl-CoA [cytoplasm] + Phosphate [cytoplasm] + 4.80449 prot-A0A8B4BWZ9 [unknownCompartment3] -> ATP [cytoplasm] + H2CO3 [cytoplasm] + Propanoyl-CoA [cytoplasm]
   Genes: SAMN02745208_01529

805. Carbon-dioxide:L-glutamine amido-ligase (ADP-forming, (R0359_EXP_2)
   2 ATP [cytoplasm] + H2CO3 [cytoplasm] + H2O [cytoplasm] + L-Glutamine [cytoplasm] + 0.0041746 prot-A0A8B4BTT0 [unknownCompartment3] + 0.0122691 prot-A0A8B4BW83 [unknownCompartment3] -> 2 ADP [cytoplasm] + Carbamoylphosphate [cytoplasm] + L-Glutamate [cytoplasm] + Phosphate [cytoplasm]
   Genes: SAMN02745208_01636 and SAMN02745208_01637

806. glutamyl-tRNA reductase (R0579)
   ATP [cytoplasm] + H+ [cytoplasm] + L-Glutamate [cytoplasm] + NADPH [cytoplasm] + 89.8759 prot-A0A8B4BTV6 [unknownCompartment3] -> AMP [cytoplasm] + L-Glutamate1-semialdehyde [cytoplasm] + NADP [cytoplasm] + PPi [cytoplasm]
   Genes: SAMN02745208_01604

807. (S)-4-Amino-5-oxopentanoate 4,5-aminomutase (reversible) (R0578_REV_EXP_1)
   L-Glutamate1-semialdehyde [cytoplasm] + 13.5216 prot-A0A8B4BU69 [unknownCompartment3] -> 5-Aminolevulinate [cytoplasm]
   Genes: SAMN02745208_01609

808. 5-Aminolevulinate hydro-lyase(adding 5-aminolevulinate and (R0575)
   2 5-Aminolevulinate [cytoplasm] + 0.624862 prot-A0A8B4BU51 [unknownCompartment3] -> 2 H2O [cytoplasm] + Porphobilinogen [cytoplasm]
   Genes: SAMN02745208_01608

809. Porphobilinogen ammonia-lyase (polymerizing) (R0576)
   H2O [cytoplasm] + 4 Porphobilinogen [cytoplasm] + 37.0478 prot-A0A8B4BTN8 [unknownCompartment3] -> Hydroxymethylbilane [cytoplasm] + 4 NH3 [cytoplasm]
   Genes: SAMN02745208_01606

810. Hydroxymethylbilane hydro-lyase(cyclizing) (R0581)
   Hydroxymethylbilane [cytoplasm] + 0.00883458 prot-A0A8B4BVF5 [unknownCompartment3] -> H2O [cytoplasm] + UroporphyrinogenIII [cytoplasm]
   Genes: SAMN02745208_01607

811. S-Adenosyl-L-methionine:uroporphyrin-III C-methyltransferase (R0582)
   2 S-Adenosyl-L-methionine [cytoplasm] + UroporphyrinogenIII [cytoplasm] + 0.199247 prot-A0A8B4BUR3 [unknownCompartment3] -> Precorrin-2 [cytoplasm] + 2 S-Adenosyl-homocysteine [cytoplasm]
   Genes: SAMN02745208_01861

812. S-Adenosyl-L-methionine:uroporphyrin-III C-methyltransferase (R0586)
   NAD [cytoplasm] + Precorrin-2 [cytoplasm] + 0.721525 prot-A0A8B4BVD9 [unknownCompartment3] -> H+ [cytoplasm] + NADH [cytoplasm] + Sirohydrochlorin [cytoplasm]
   Genes: SAMN02745208_01863

813. S-Adenosyl-L-methionine:uroporphyrin-III C-methyltransferase (R0580_EXP_1)
   Fe2+ [cytoplasm] + Sirohydrochlorin [cytoplasm] + 30.3246 prot-A0A8B4BUY4 [unknownCompartment3] -> 2 H+ [cytoplasm] + Siroheme [cytoplasm]
   Genes: SAMN02745208_01862

814. S-Adenosyl-L-methionine:uroporphyrin-III C-methyltransferase (R0580_EXP_2)
   Fe2+ [cytoplasm] + Sirohydrochlorin [cytoplasm] + 14.625 prot-A0A8B4BVD9 [unknownCompartment3] -> 2 H+ [cytoplasm] + Siroheme [cytoplasm]
   Genes: SAMN02745208_01863

815. S-Adenosyl-L-methionine:uroporphyrin-III C-methyltransferase (reversible) (R0586_REV)
   H+ [cytoplasm] + NADH [cytoplasm] + Sirohydrochlorin [cytoplasm] + 14.625 prot-A0A8B4BVD9 [unknownCompartment3] -> NAD [cytoplasm] + Precorrin-2 [cytoplasm]
   Genes: SAMN02745208_01863

816. Uroporphyrinogen-III carboxy-lyase (R0583)
   UroporphyrinogenIII [cytoplasm] + 34.4751 prot-A0A8B4BRP6 [unknownCompartment3] -> 4 CO2 [cytoplasm] + CoproporphyrinogenIII [cytoplasm]
   Genes: SAMN02745208_00517

817. Coproporphyrinogen:oxygen oxidoreductase(decarboxylating) (R0584)
   CoproporphyrinogenIII [cytoplasm] + O2 [cytoplasm] + 0.754774 prot-A0A8B4BUQ4 [unknownCompartment3] -> 2 CO2 [cytoplasm] + 2 H2O [cytoplasm] + ProtoporphyrinogenIX [cytoplasm]
   Genes: SAMN02745208_00767

818. Protoporphyrinogen-IX:oxygen oxidoreductase (R0585_EXP_1)
   3 O2 [cytoplasm] + ProtoporphyrinogenIX [cytoplasm] + 1.00049 prot-A0A8B4BWN6 [unknownCompartment3] -> 3 H2O2 [cytoplasm] + Protoporphyrin [cytoplasm]
   Genes: SAMN02745208_02436

819. Protoporphyrin ferro-lyase (R0577)
   Fe2+ [cytoplasm] + Protoporphyrin [cytoplasm] + 33.1657 prot-A0A8B4BR86 [unknownCompartment3] -> 2 H+ [cytoplasm] + heme [cytoplasm]
   Genes: SAMN02745208_00516

820. protoheme IX farnesyltransferase (R0588)
   Farnesyldiphosphate [cytoplasm] + H2O [cytoplasm] + heme [cytoplasm] + 0.194859 prot-A0A8B4BT93 [unknownCompartment3] -> PPi [cytoplasm] + Heme O C49H56FeN4O5 [cytoplasm]
   Genes: SAMN02745208_00411